Toluene degradation in Listeria monocytogenes serotype 4b str. 81-0592
Subsystem of 1196160.3 (emmamglass/PATHGENN), a genome-scale metabolic model of Listeria monocytogenes serotype 4b str. 81-0592. It holds 3 reactions and 2 genes.
The model file names no subsystems; reactions are grouped by the subsystem or pathway that their identifiers have in BiGG, VMH, KEGG or MetaCyc, so a group may be only a fragment of its pathway.
Gene identifiers with a prefix, such as chiz:HQ393_15120, appear to be sequence matches in KEGG and can belong to other species.

reaction | equation | compartment | EC | gene rule | PMID
rxn16084_c: Dienelactone Hydrolase | 2-Chloro-5-methyl-cis-dienelactone + H2O ⇌ 2-Chloro-5-methylmaleylacetate + H+ | cytosol | 3.1.1.45 | chiz:HQ393_15120 or llu:AKJ09_01258 | -
rxn16082_c: Dienelactone Hydrolase | 3-Chloro-2-methylmaleylacetate + H+ → 3-Chloro-2-methyldienelactone + H2O | cytosol | 3.1.1.45 | chiz:HQ393_15120 or llu:AKJ09_01258 | -
rxn00957_c: 4-hydroxybenzaldehyde:NAD+ oxidoreductase | p-Hydroxybenzaldehyde + H2O + NAD → NADH + 2 H+ + 4-Hydroxybenzoate | cytosol | 1.2.1.28, 1.2.1.64 | - | -

Genes: chiz:HQ393_15120, llu:AKJ09_01258